One subsystem of CG (cumbof/muODE), a genome-scale metabolic model of an organism or community that the file does not name: 6 reactions and 12 genes.

1. alanine racemase, EC 5.1.1.10, 5.1.1.1
   L-Alanine <=> D-Alanine  (cytosol)
   Genes: CP102272_1_2272 or CP102272_1_2356 or CP102272_1_2818 or CP102272_1_345 or CP102272_1_3460 or CP102272_1_3688 or CP102272_1_4278 or CP102272_1_501 or CP102272_1_5413 or CP102272_1_5432 or CP102272_1_5495 or CP102272_1_904
   KEGG R00401; MetaNetX MNXR95693

2. glutamine racemase, EC 5.1.1.10, 5.1.1.1
   L-Glutamine <=> D-Glutamine  (cytosol)
   Genes: CP102272_1_2272 or CP102272_1_2356 or CP102272_1_2818 or CP102272_1_345 or CP102272_1_3460 or CP102272_1_3688 or CP102272_1_4278 or CP102272_1_501 or CP102272_1_5413 or CP102272_1_5432 or CP102272_1_5495 or CP102272_1_904
   KEGG R00579; MetaNetX MNXR106589

3. serine racemase, EC 5.1.1.10, 5.1.1.1
   L-Serine <=> D-Serine  (cytosol)
   Genes: CP102272_1_2272 or CP102272_1_2356 or CP102272_1_2818 or CP102272_1_345 or CP102272_1_3460 or CP102272_1_3688 or CP102272_1_4278 or CP102272_1_501 or CP102272_1_5413 or CP102272_1_5432 or CP102272_1_5495 or CP102272_1_904
   KEGG R00589; MetaNetX MNXR104348

4. ornithine racemase, EC 5.1.1.10, 5.1.1.1
   Ornithine <=> D-Ornithine  (cytosol)
   Genes: CP102272_1_2272 or CP102272_1_2356 or CP102272_1_2818 or CP102272_1_345 or CP102272_1_3460 or CP102272_1_3688 or CP102272_1_4278 or CP102272_1_501 or CP102272_1_5413 or CP102272_1_5432 or CP102272_1_5495 or CP102272_1_904
   KEGG R00672; MetaNetX MNXR106636

5. 2-Amino-3-mercaptopropionic acid racemase, EC 5.1.1.10, 5.1.1.1
   L-Cysteine <=> D-Cysteine  (cytosol)
   Genes: CP102272_1_2272 or CP102272_1_2356 or CP102272_1_2818 or CP102272_1_345 or CP102272_1_3460 or CP102272_1_3688 or CP102272_1_4278 or CP102272_1_501 or CP102272_1_5413 or CP102272_1_5432 or CP102272_1_5495 or CP102272_1_904
   KEGG R00903; MetaNetX MNXR106740

6. amino-acid racemase, EC 5.1.1.10, 5.1.1.1
   L-Amino acid <=> D-Amino acid  (cytosol)
   Genes: CP102272_1_2272 or CP102272_1_2356 or CP102272_1_2818 or CP102272_1_345 or CP102272_1_3460 or CP102272_1_3688 or CP102272_1_4278 or CP102272_1_501 or CP102272_1_5413 or CP102272_1_5432 or CP102272_1_5495 or CP102272_1_904
   KEGG R01265; MetaNetX MNXR106895

Genes: CP102272_1_2272, CP102272_1_2356, CP102272_1_2818, CP102272_1_345, CP102272_1_3460, CP102272_1_3688, CP102272_1_4278, CP102272_1_501, CP102272_1_5413, CP102272_1_5432, CP102272_1_5495, CP102272_1_904

Subsystem: ansatrienin biosynthesis